One subsystem of AGORA2 Lactococcus garvieae UNIUD074, a genome-scale metabolic model of Lactococcus garvieae UNIUD074, version 2.01: 12 reactions and 13 genes.
Reactions are grouped by the subsystem they have in other AGORA2 strains.

- D-Erythrose 4-phosphate + H2O + Phosphoenolpyruvate → 2-Dehydro-3-deoxy-D-arabino-heptonate 7-phosphate + phosphate in the cytoplasm. 3-deoxy-D-arabino-heptulosonate 7-phosphate synthetase (EC 4.1.2.15), encoded by unknown genes and GEQ_RS0110050.
- 2-Dehydro-3-deoxy-D-arabino-heptonate 7-phosphate → 3-Dehydroquinate + phosphate in the cytoplasm. 3-dehydroquinate synthase (EC 4.2.3.4), encoded by GEQ_RS0110770 or WP_019299811.1.
- 3-Dehydroquinate → 3-Dehydroshikimate + H2O in the cytoplasm. 3-dehydroquinate dehydratase, irreversible (EC 4.2.1.10), encoded by GEQ_RS0100040.
- 3-Dehydroshikimate + H+ + NADPH ⇌ NADP+ + Shikimate in the cytoplasm. shikimate dehydrogenase (EC 1.1.1.25), encoded by GEQ_RS0110765 or WP_019299810.1.
- ATP + Shikimate → ADP + H+ + Shikimate 5-phosphate in the cytoplasm. shikimate kinase (EC 2.7.1.71), encoded by 1017266.3.2051_1.peg.
- Phosphoenolpyruvate + Shikimate 5-phosphate ⇌ 5-O-(1-Carboxyvinyl)-3-phosphoshikimate + phosphate in the cytoplasm. 3-phosphoshikimate 1-carboxyvinyltransferase (EC 2.5.1.19), encoded by 1017266.3.2050.peg.
- 5-O-(1-Carboxyvinyl)-3-phosphoshikimate → chorismate + phosphate in the cytoplasm. chorismate synthase (EC 4.2.3.5), encoded by 1017266.3.2042_9.peg.
- chorismate → Prephenate in the cytoplasm. chorismate mutase (EC 5.4.99.5), encoded by 1017266.3.673_10.peg.
- L-Arogenate + Oxaloacetate ⇌ L-aspartate + Prephenate in the cytoplasm. L-arogenate:2-oxoglutarate aminotransferase (EC 2.6.1.57), encoded by 1017266.3.1478_21.peg or 1017266.3.1876_21.peg.
- trans-4-coumarate + H+ ⇌ 4-Vinylphenol + CO2 in the cytoplasm. phenylacrylic acid decarboxylase, encoded by I6G86_RS08320.
- 2-Oxoglutarate + L-phenylalanine ⇌ L-glutamate + keto-phenylpyruvate in the cytoplasm. Phenylalanine Transaminase (EC 2.6.1.1, 2.6.1.42, 2.6.1.5, 2.6.1.57, 2.6.1.58, 2.6.1.9), encoded by 1017266.3.1478_21.peg or 1017266.3.1876_21.peg.
- H+ + keto-phenylpyruvate → CO2 + phenylacetaldehyde in the cytoplasm. Phenylpyruvate decarboxylase, encoded by I6G86_RS08320.

Subsystem: Phenylalanine metabolism